Folate Metabolism in an organism or community that the file does not name
Subsystem of SRR9221955.asm1 (Gibbons-Lab/2021_microbiome_course_data), a genome-scale metabolic model of an organism or community that the file does not name. It holds 13 reactions and 12 genes.
The model file names no subsystems; reactions are grouped by the subsystem or pathway that their identifiers have in BiGG, VMH, KEGG or MetaCyc, so a group may be only a fragment of its pathway.

1. Alkaline phosphatase  Dihydroneopterin, EC 3.1.3.1
   2-Amino-4-hydroxy-6-(erythro-1,2,3-trihydroxypropyl)dihydropteridine triphosphate + 3 H2O → Dihydroneopterin + 2 H+ + 3 Phosphate  (cytosol)
   Genes: k79_132_19 or k79_56_92

2. Folate reductase, EC 1.5.1.3
   Folate + NADPH + H+ → 7,8-Dihydrofolate + NADP+  (cytosol)
   Genes: k79_119_106

3. Formate-tetrahydrofolate ligase, EC 6.3.4.3
   ATP + Formate + 5,6,7,8-Tetrahydrofolate → 10-Formyltetrahydrofolate + ADP + Phosphate  (cytosol)
   Genes: k79_70_75 or k79_97_27

4. Methenyltetrahydrofolate cyclohydrolase, EC 1.5.1.15, 3.5.4.9
   H2O + 5,10-Methenyltetrahydrofolate ⇌ 10-Formyltetrahydrofolate + H+  (cytosol)
   Genes: k79_70_75 or k79_97_27

5. Glycolaldehyde dehydrogenase, EC 1.2.1.21
   Glycolaldehyde + H2O + NAD+ → Glycolate + 2 H+ + NADH  (cytosol)
   Genes: k79_56_101

6. Glycine Cleavage System, EC 1.4.4.2, 1.8.1.4, 2.1.2.10
   Glycine + NAD+ + 5,6,7,8-Tetrahydrofolate → CO2 + 5,10-Methylenetetrahydrofolate + NADH + Ammonium  (cytosol)
   Genes: k79_179_69

7. Methylenetetrahydrofolate dehydrogenase (NADP), EC 1.5.1.5
   5,10-Methylenetetrahydrofolate + NADP+ ⇌ 5,10-Methenyltetrahydrofolate + NADPH  (cytosol)
   Genes: k79_70_75 or k79_97_27

8. Methenyltetrahydrofolate cyclohydrolase, EC 1.5.1.15, 3.5.4.9
   H2O + 5,10-Methenyltetrahydrofolate → 10-Formyltetrahydrofolate + H+  (cytosol)
   Genes: k79_97_27

9. Tetrahydrofolate aminomethyltransferase, EC 2.1.2.10
   H2O + 5,10-Methenyltetrahydrofolate → 5-Formyltetrahydrofolate + H+  (cytosol)
   Genes: k79_97_28

10. 5 formethyltetrahydrofolate cyclo ligase, EC 6.3.3.2
   5-Formyltetrahydrofolate + ATP → ADP + 5,10-Methenyltetrahydrofolate + Phosphate  (cytosol)
   Genes: k79_76_91

11. Methylenetetrahydrofolate dehydrogenase  NAD, EC 1.5.1.15
   5,10-Methylenetetrahydrofolate + NAD+ → 5,10-Methenyltetrahydrofolate + NADH  (cytosol)
   Genes: k79_97_27

12. 2-amino-4-hydroxy-6-hydroxymethyldihydropteridine diphosphokinase
   2 Amino 4 hydroxy 6 hydroxymethyl 7 8 dihydropteridine + ATP → 2 Amino 4 hydroxy 6 hydroxymethyl 7 8 dihydropteridine diphosphate + AMP + H+  (cytosol)
   Genes: k79_177_34 or k79_177_36 or k79_80_15

13. Dihydropteroate synthase, EC 2.5.1.15
   2 Amino 4 hydroxy 6 hydroxymethyl 7 8 dihydropteridine diphosphate + 4-Aminobenzoate → Dihydropteroate + Diphosphate  (cytosol)
   Genes: k79_177_36

Genes: k79_132_19, k79_56_92, k79_177_36, k79_119_106, k79_76_91, k79_70_75, k79_97_27, k79_56_101, k79_179_69, k79_177_34, k79_80_15, k79_97_28